Male whole body metabolic reconstruction, Harvetta. (Digital-Metabolic-Twin-Centre/gpuGEM): Keratan sulfate synthesis (part 1 of 4)
Organism: Homo sapiens
308 reactions and 20 genes.

1. "Beta-N-Acetylglucosaminylglycopeptide Beta-1, 4-Galactosyltransferase, Golgi" (Colon_G14T18g)
   2 Uridine diphosphategalactose + Core 4 → 2 Hydrogen Ion + 2 Uridine 5'-diphosphate + "Keratan Sulfate Ii Biosynthesis, Precursor 1"  (Golgi apparatus)
   Genes: B4GALT3 or B4GALT2 or B4GALT2 or B4GALT1 or B4GALT5
   MetaNetX MNXR99810

2. "Beta-Galactoside Alpha-2, 3-Sialyltransferase" (Colon_S23T4g)
   Cytidine monophosphate N-acetylneuraminic acid + "Keratan Sulfate Ii Biosynthesis, Precursor 1" → Hydrogen Ion + "Keratan Sulfate Ii Boisynthesis, Precursor 2" + Cytidine monophosphate  (Golgi apparatus)
   Genes: ST3GAL4 or ST3GAL1 or ST3GAL2 or ST3GAL1
   MetaNetX MNXR104125

3. "N-Acetyllactosaminide Beta-1, 3-N-Acetylglucosaminyltransferase, Golgi Apparatus" (Colon_AG13T16g)
   Uridine diphosphate-N-acetylglucosamine + "Keratan Sulfate Ii Boisynthesis, Precursor 2" → Hydrogen Ion + Uridine 5'-diphosphate + "Keratan Sulfate Ii Biosynthesis, Precursor 3"  (Golgi apparatus)
   Genes: B3GNT4 or B3GNT2 or B4GAT1 or QTGAL or B3GNT8 or B3GNT7 or B3GNT8 or B3GNT2 or B3GNT3
   MetaNetX MNXR95512

4. "Beta-N-Acetylglucosaminylglycopeptide Beta-1, 4-Galactosyltransferase, Golgi" (Colon_G14T19g)
   Uridine diphosphategalactose + "Keratan Sulfate Ii Biosynthesis, Precursor 3" → Hydrogen Ion + Uridine 5'-diphosphate + "Keratan Sulfate Ii Biosynthesis, Precursor 4"  (Golgi apparatus)
   Genes: B4GALT5 or B4GALT2 or B4GALT3 or B4GALT2 or B4GALT1
   MetaNetX MNXR99811

5. "N-Acetyllactosaminide Beta-1, 3-N-Acetylglucosaminyltransferase, Golgi Apparatus" (Colon_AG13T17g)
   Uridine diphosphate-N-acetylglucosamine + "Keratan Sulfate Ii Biosynthesis, Precursor 4" → Hydrogen Ion + Uridine 5'-diphosphate + "Keratan Sulfate Ii Biosynthesis, Precursor 5"  (Golgi apparatus)
   Genes: B3GNT2 or B4GAT1 or B3GNT2 or B3GNT8 or B3GNT7 or B3GNT8 or QTGAL or B3GNT4 or B3GNT3
   MetaNetX MNXR95513

6. "Galactose/N-Acetylglucosamine 6-O-Sulfotransferase, Golgi Apparatus" (Colon_S6T16g)
   "Keratan Sulfate Ii Biosynthesis, Precursor 5" + Phosphoadenosine phosphosulfate → Hydrogen Ion + "Keratan Sulfate Ii Biosynthesis, Precursor 6" + "Adenosine 3',5'-diphosphate"  (Golgi apparatus)
   Genes: CHST5 or CHST2 or CHST5 or CHST4 or CHST6
   MetaNetX MNXR104190

7. "Beta-N-Acetylglucosaminylglycopeptide Beta-1, 4-Galactosyltransferase, Golgi" (Colon_G14T20g)
   Uridine diphosphategalactose + "Keratan Sulfate Ii Biosynthesis, Precursor 6" → Hydrogen Ion + Uridine 5'-diphosphate + "Keratan Sulfate Ii Biosynthesis, Precursor 7"  (Golgi apparatus)
   Genes: B4GALT3 or B4GALT1 or B4GALT2 or B4GALT2 or B4GALT5
   MetaNetX MNXR99812

8. "N-Acetyllactosaminide Beta-1, 3-N-Acetylglucosaminyltransferase, Golgi Apparatus" (Colon_AG13T18g)
   Uridine diphosphate-N-acetylglucosamine + "Keratan Sulfate Ii Biosynthesis, Precursor 7" → Hydrogen Ion + Uridine 5'-diphosphate + "Keratan Sulfate Ii Biosynthesis, Precursor 8"  (Golgi apparatus)
   Genes: B3GNT2 or B4GAT1 or B3GNT2 or B3GNT8 or B3GNT7 or B3GNT8 or QTGAL or B3GNT4 or B3GNT3
   MetaNetX MNXR95514

9. "Galactose/N-Acetylglucosamine 6-O-Sulfotransferase, Golgi Apparatus" (Colon_S6T17g)
   "Keratan Sulfate Ii Biosynthesis, Precursor 8" + Phosphoadenosine phosphosulfate → Hydrogen Ion + "Keratan Sulfate Ii Biosynthesis, Precursor 9" + "Adenosine 3',5'-diphosphate"  (Golgi apparatus)
   Genes: CHST5 or CHST2 or CHST5 or CHST4 or CHST6
   MetaNetX MNXR104191

10. "Beta-N-Acetylglucosaminylglycopeptide Beta-1, 4-Galactosyltransferase, Golgi" (Colon_G14T21g)
   Uridine diphosphategalactose + "Keratan Sulfate Ii Biosynthesis, Precursor 9" → Hydrogen Ion + Uridine 5'-diphosphate + "Keratan Sulfate Ii Biosynthesis, Precursor 10"  (Golgi apparatus)
   Genes: B4GALT3 or B4GALT1 or B4GALT2 or B4GALT2 or B4GALT5
   MetaNetX MNXR99813

11. "Galactose/N-Acetylglucosamine 6-O-Sulfotransferase, Golgi Apparatus" (Colon_S6T18g)
   "Keratan Sulfate Ii Biosynthesis, Precursor 10" + Phosphoadenosine phosphosulfate → Hydrogen Ion + "Adenosine 3',5'-diphosphate" + Keratan Sulfate Ii (Core 4-Linked)  (Golgi apparatus)
   Genes: CHST1 or CHST3
   MetaNetX MNXR104192

12. "Beta-Galactoside Alpha-2, 3-Sialyltransferase (Core 2)" (Colon_S23T2g)
   Core 2 + Cytidine monophosphate N-acetylneuraminic acid → Hydrogen Ion + Cytidine monophosphate + "Keratan Sulfate Ii Biosynthesis, Precursor 1"  (Golgi apparatus)
   Genes: ST3GAL4 or ST3GAL1 or ST3GAL2 or ST3GAL1
   MetaNetX MNXR104123

13. "Beta-N-Acetylglucosaminylglycopeptide Beta-1, 4-Galactosyltransferase, Golgi" (Colon_G14T2g)
   Uridine diphosphategalactose + "Keratan Sulfate Ii Biosynthesis, Precursor 1" → Hydrogen Ion + Uridine 5'-diphosphate + "Keratan Sulfate Ii Biosynthesis, Precursor 2"  (Golgi apparatus)
   Genes: B4GALT3 or B4GALT1 or B4GALT2 or B4GALT2 or B4GALT5
   MetaNetX MNXR99814

14. "N-Acetyllactosaminide Beta-1, 3-N-Acetylglucosaminyltransferase, Golgi Apparatus" (Colon_AG13T1g)
   Uridine diphosphate-N-acetylglucosamine + "Keratan Sulfate Ii Biosynthesis, Precursor 2" → Hydrogen Ion + Uridine 5'-diphosphate + "Keratan Sulfate Ii Biosynthesis, Precursor 3"  (Golgi apparatus)
   Genes: B4GAT1 or B3GNT2 or B3GNT7 or B3GNT8 or B3GNT8 or QTGAL or B3GNT3 or B3GNT2 or B3GNT4
   MetaNetX MNXR95515

15. "Beta-N-Acetylglucosaminylglycopeptide Beta-1, 4-Galactosyltransferase, Golgi" (Colon_G14T3g)
   Uridine diphosphategalactose + "Keratan Sulfate Ii Biosynthesis, Precursor 3" → Hydrogen Ion + Uridine 5'-diphosphate + "Keratan Sulfate Ii Biosynthesis, Precursor 4"  (Golgi apparatus)
   Genes: B4GALT3 or B4GALT1 or B4GALT2 or B4GALT2 or B4GALT5
   MetaNetX MNXR99815

16. "N-Acetyllactosaminide Beta-1, 3-N-Acetylglucosaminyltransferase, Golgi Apparatus" (Colon_AG13T2g)
   Uridine diphosphate-N-acetylglucosamine + "Keratan Sulfate Ii Biosynthesis, Precursor 4" → Hydrogen Ion + Uridine 5'-diphosphate + "Keratan Sulfate Ii Biosynthesis, Precursor 5"  (Golgi apparatus)
   Genes: B3GNT4 or B3GNT8 or B4GAT1 or QTGAL or B3GNT8 or B3GNT7 or B3GNT3 or B3GNT2 or B3GNT2
   MetaNetX MNXR95516

17. "Galactose/N-Acetylglucosamine 6-O-Sulfotransferase, Golgi Apparatus" (Colon_S6T1g)
   "Keratan Sulfate Ii Biosynthesis, Precursor 5" + Phosphoadenosine phosphosulfate → Hydrogen Ion + "Keratan Sulfate Ii Biosynthesis, Precursor 6" + "Adenosine 3',5'-diphosphate"  (Golgi apparatus)
   Genes: CHST5 or CHST2 or CHST5 or CHST4 or CHST6
   MetaNetX MNXR104194

18. "Beta-N-Acetylglucosaminylglycopeptide Beta-1, 4-Galactosyltransferase, Golgi" (Colon_G14T4g)
   Uridine diphosphategalactose + "Keratan Sulfate Ii Biosynthesis, Precursor 6" → Hydrogen Ion + Uridine 5'-diphosphate + "Keratan Sulfate Ii Biosynthesis, Precursor 7"  (Golgi apparatus)
   Genes: B4GALT3 or B4GALT1 or B4GALT2 or B4GALT2 or B4GALT5
   MetaNetX MNXR99816

19. "N-Acetyllactosaminide Beta-1, 3-N-Acetylglucosaminyltransferase, Golgi Apparatus" (Colon_AG13T3g)
   Uridine diphosphate-N-acetylglucosamine + "Keratan Sulfate Ii Biosynthesis, Precursor 7" → Hydrogen Ion + Uridine 5'-diphosphate + "Keratan Sulfate Ii Biosynthesis, Precursor 8"  (Golgi apparatus)
   Genes: B3GNT3 or B4GAT1 or B3GNT8 or B3GNT2 or B3GNT4 or B3GNT8 or B3GNT2 or B3GNT7 or QTGAL
   MetaNetX MNXR95517

20. "Galactose/N-Acetylglucosamine 6-O-Sulfotransferase, Golgi Apparatus" (Colon_S6T2g)
   "Keratan Sulfate Ii Biosynthesis, Precursor 8" + Phosphoadenosine phosphosulfate → Hydrogen Ion + "Keratan Sulfate Ii Biosynthesis, Precursor 9" + "Adenosine 3',5'-diphosphate"  (Golgi apparatus)
   Genes: CHST5 or CHST2 or CHST5 or CHST4 or CHST6
   MetaNetX MNXR104201

21. "Beta-N-Acetylglucosaminylglycopeptide Beta-1, 4-Galactosyltransferase, Golgi" (Colon_G14T5g)
   Uridine diphosphategalactose + "Keratan Sulfate Ii Biosynthesis, Precursor 9" → Hydrogen Ion + Uridine 5'-diphosphate + "Keratan Sulfate Ii Biosynthesis, Precursor 10"  (Golgi apparatus)
   Genes: B4GALT5 or B4GALT1 or B4GALT2 or B4GALT2 or B4GALT3
   MetaNetX MNXR99817

22. "Galactose/N-Acetylglucosamine 6-O-Sulfotransferase, Golgi Apparatus" (Colon_S6T3g)
   "Keratan Sulfate Ii Biosynthesis, Precursor 10" + Phosphoadenosine phosphosulfate → Hydrogen Ion + "Adenosine 3',5'-diphosphate" + Keratan Sulfate Ii (Core 2-Linked)  (Golgi apparatus)
   Genes: CHST1 or CHST3
   MetaNetX MNXR104202

23. "Beta-N-Acetylglucosaminylglycopeptide Beta-1, 4-Galactosyltransferase, Golgi" (Liver_G14T18g)
   2 Uridine diphosphategalactose + Core 4 → 2 Hydrogen Ion + 2 Uridine 5'-diphosphate + "Keratan Sulfate Ii Biosynthesis, Precursor 1"  (Golgi apparatus)
   Genes: B4GALT3 or B4GALT2 or B4GALT2 or B4GALT1 or B4GALT5
   MetaNetX MNXR99810

24. "Beta-Galactoside Alpha-2, 3-Sialyltransferase" (Liver_S23T4g)
   Cytidine monophosphate N-acetylneuraminic acid + "Keratan Sulfate Ii Biosynthesis, Precursor 1" → Hydrogen Ion + "Keratan Sulfate Ii Boisynthesis, Precursor 2" + Cytidine monophosphate  (Golgi apparatus)
   Genes: ST3GAL4 or ST3GAL1 or ST3GAL2 or ST3GAL1
   MetaNetX MNXR104125

25. "N-Acetyllactosaminide Beta-1, 3-N-Acetylglucosaminyltransferase, Golgi Apparatus" (Liver_AG13T16g)
   Uridine diphosphate-N-acetylglucosamine + "Keratan Sulfate Ii Boisynthesis, Precursor 2" → Hydrogen Ion + Uridine 5'-diphosphate + "Keratan Sulfate Ii Biosynthesis, Precursor 3"  (Golgi apparatus)
   Genes: B3GNT4 or B3GNT2 or B4GAT1 or QTGAL or B3GNT8 or B3GNT7 or B3GNT8 or B3GNT2 or B3GNT3
   MetaNetX MNXR95512

26. "Beta-N-Acetylglucosaminylglycopeptide Beta-1, 4-Galactosyltransferase, Golgi" (Liver_G14T19g)
   Uridine diphosphategalactose + "Keratan Sulfate Ii Biosynthesis, Precursor 3" → Hydrogen Ion + Uridine 5'-diphosphate + "Keratan Sulfate Ii Biosynthesis, Precursor 4"  (Golgi apparatus)
   Genes: B4GALT5 or B4GALT2 or B4GALT3 or B4GALT2 or B4GALT1
   MetaNetX MNXR99811

27. "N-Acetyllactosaminide Beta-1, 3-N-Acetylglucosaminyltransferase, Golgi Apparatus" (Liver_AG13T17g)
   Uridine diphosphate-N-acetylglucosamine + "Keratan Sulfate Ii Biosynthesis, Precursor 4" → Hydrogen Ion + Uridine 5'-diphosphate + "Keratan Sulfate Ii Biosynthesis, Precursor 5"  (Golgi apparatus)
   Genes: B3GNT2 or B4GAT1 or B3GNT2 or B3GNT8 or B3GNT7 or B3GNT8 or QTGAL or B3GNT4 or B3GNT3
   MetaNetX MNXR95513

28. "Galactose/N-Acetylglucosamine 6-O-Sulfotransferase, Golgi Apparatus" (Liver_S6T16g)
   "Keratan Sulfate Ii Biosynthesis, Precursor 5" + Phosphoadenosine phosphosulfate → Hydrogen Ion + "Keratan Sulfate Ii Biosynthesis, Precursor 6" + "Adenosine 3',5'-diphosphate"  (Golgi apparatus)
   Genes: CHST5 or CHST2 or CHST5 or CHST4 or CHST6
   MetaNetX MNXR104190

29. "Beta-N-Acetylglucosaminylglycopeptide Beta-1, 4-Galactosyltransferase, Golgi" (Liver_G14T20g)
   Uridine diphosphategalactose + "Keratan Sulfate Ii Biosynthesis, Precursor 6" → Hydrogen Ion + Uridine 5'-diphosphate + "Keratan Sulfate Ii Biosynthesis, Precursor 7"  (Golgi apparatus)
   Genes: B4GALT3 or B4GALT1 or B4GALT2 or B4GALT2 or B4GALT5
   MetaNetX MNXR99812

30. "N-Acetyllactosaminide Beta-1, 3-N-Acetylglucosaminyltransferase, Golgi Apparatus" (Liver_AG13T18g)
   Uridine diphosphate-N-acetylglucosamine + "Keratan Sulfate Ii Biosynthesis, Precursor 7" → Hydrogen Ion + Uridine 5'-diphosphate + "Keratan Sulfate Ii Biosynthesis, Precursor 8"  (Golgi apparatus)
   Genes: B3GNT2 or B4GAT1 or B3GNT2 or B3GNT8 or B3GNT7 or B3GNT8 or QTGAL or B3GNT4 or B3GNT3
   MetaNetX MNXR95514

31. "Galactose/N-Acetylglucosamine 6-O-Sulfotransferase, Golgi Apparatus" (Liver_S6T17g)
   "Keratan Sulfate Ii Biosynthesis, Precursor 8" + Phosphoadenosine phosphosulfate → Hydrogen Ion + "Keratan Sulfate Ii Biosynthesis, Precursor 9" + "Adenosine 3',5'-diphosphate"  (Golgi apparatus)
   Genes: CHST5 or CHST2 or CHST5 or CHST4 or CHST6
   MetaNetX MNXR104191

32. "Beta-N-Acetylglucosaminylglycopeptide Beta-1, 4-Galactosyltransferase, Golgi" (Liver_G14T21g)
   Uridine diphosphategalactose + "Keratan Sulfate Ii Biosynthesis, Precursor 9" → Hydrogen Ion + Uridine 5'-diphosphate + "Keratan Sulfate Ii Biosynthesis, Precursor 10"  (Golgi apparatus)
   Genes: B4GALT3 or B4GALT1 or B4GALT2 or B4GALT2 or B4GALT5
   MetaNetX MNXR99813

33. "Galactose/N-Acetylglucosamine 6-O-Sulfotransferase, Golgi Apparatus" (Liver_S6T18g)
   "Keratan Sulfate Ii Biosynthesis, Precursor 10" + Phosphoadenosine phosphosulfate → Hydrogen Ion + "Adenosine 3',5'-diphosphate" + Keratan Sulfate Ii (Core 4-Linked)  (Golgi apparatus)
   Genes: CHST1 or CHST3
   MetaNetX MNXR104192

34. "Beta-Galactoside Alpha-2, 3-Sialyltransferase (Core 2)" (Gall_S23T2g)
   Core 2 + Cytidine monophosphate N-acetylneuraminic acid → Hydrogen Ion + Cytidine monophosphate + "Keratan Sulfate Ii Biosynthesis, Precursor 1"  (Golgi apparatus)
   Genes: ST3GAL4 or ST3GAL1 or ST3GAL2 or ST3GAL1
   MetaNetX MNXR104123

35. "Beta-N-Acetylglucosaminylglycopeptide Beta-1, 4-Galactosyltransferase, Golgi" (Gall_G14T2g)
   Uridine diphosphategalactose + "Keratan Sulfate Ii Biosynthesis, Precursor 1" → Hydrogen Ion + Uridine 5'-diphosphate + "Keratan Sulfate Ii Biosynthesis, Precursor 2"  (Golgi apparatus)
   Genes: B4GALT3 or B4GALT1 or B4GALT2 or B4GALT2 or B4GALT5
   MetaNetX MNXR99814

36. "N-Acetyllactosaminide Beta-1, 3-N-Acetylglucosaminyltransferase, Golgi Apparatus" (Gall_AG13T1g)
   Uridine diphosphate-N-acetylglucosamine + "Keratan Sulfate Ii Biosynthesis, Precursor 2" → Hydrogen Ion + Uridine 5'-diphosphate + "Keratan Sulfate Ii Biosynthesis, Precursor 3"  (Golgi apparatus)
   Genes: B4GAT1 or B3GNT2 or B3GNT7 or B3GNT8 or B3GNT8 or QTGAL or B3GNT3 or B3GNT2 or B3GNT4
   MetaNetX MNXR95515

37. "Beta-N-Acetylglucosaminylglycopeptide Beta-1, 4-Galactosyltransferase, Golgi" (Gall_G14T3g)
   Uridine diphosphategalactose + "Keratan Sulfate Ii Biosynthesis, Precursor 3" → Hydrogen Ion + Uridine 5'-diphosphate + "Keratan Sulfate Ii Biosynthesis, Precursor 4"  (Golgi apparatus)
   Genes: B4GALT3 or B4GALT1 or B4GALT2 or B4GALT2 or B4GALT5
   MetaNetX MNXR99815

38. "N-Acetyllactosaminide Beta-1, 3-N-Acetylglucosaminyltransferase, Golgi Apparatus" (Gall_AG13T2g)
   Uridine diphosphate-N-acetylglucosamine + "Keratan Sulfate Ii Biosynthesis, Precursor 4" → Hydrogen Ion + Uridine 5'-diphosphate + "Keratan Sulfate Ii Biosynthesis, Precursor 5"  (Golgi apparatus)
   Genes: B3GNT4 or B3GNT8 or B4GAT1 or QTGAL or B3GNT8 or B3GNT7 or B3GNT3 or B3GNT2 or B3GNT2
   MetaNetX MNXR95516

39. "Galactose/N-Acetylglucosamine 6-O-Sulfotransferase, Golgi Apparatus" (Gall_S6T1g)
   "Keratan Sulfate Ii Biosynthesis, Precursor 5" + Phosphoadenosine phosphosulfate → Hydrogen Ion + "Keratan Sulfate Ii Biosynthesis, Precursor 6" + "Adenosine 3',5'-diphosphate"  (Golgi apparatus)
   Genes: CHST5 or CHST2 or CHST5 or CHST4 or CHST6
   MetaNetX MNXR104194

40. "Beta-N-Acetylglucosaminylglycopeptide Beta-1, 4-Galactosyltransferase, Golgi" (Gall_G14T4g)
   Uridine diphosphategalactose + "Keratan Sulfate Ii Biosynthesis, Precursor 6" → Hydrogen Ion + Uridine 5'-diphosphate + "Keratan Sulfate Ii Biosynthesis, Precursor 7"  (Golgi apparatus)
   Genes: B4GALT3 or B4GALT1 or B4GALT2 or B4GALT2 or B4GALT5
   MetaNetX MNXR99816

41. "N-Acetyllactosaminide Beta-1, 3-N-Acetylglucosaminyltransferase, Golgi Apparatus" (Gall_AG13T3g)
   Uridine diphosphate-N-acetylglucosamine + "Keratan Sulfate Ii Biosynthesis, Precursor 7" → Hydrogen Ion + Uridine 5'-diphosphate + "Keratan Sulfate Ii Biosynthesis, Precursor 8"  (Golgi apparatus)
   Genes: B3GNT3 or B4GAT1 or B3GNT8 or B3GNT2 or B3GNT4 or B3GNT8 or B3GNT2 or B3GNT7 or QTGAL
   MetaNetX MNXR95517

42. "Galactose/N-Acetylglucosamine 6-O-Sulfotransferase, Golgi Apparatus" (Gall_S6T2g)
   "Keratan Sulfate Ii Biosynthesis, Precursor 8" + Phosphoadenosine phosphosulfate → Hydrogen Ion + "Keratan Sulfate Ii Biosynthesis, Precursor 9" + "Adenosine 3',5'-diphosphate"  (Golgi apparatus)
   Genes: CHST5 or CHST2 or CHST5 or CHST4 or CHST6
   MetaNetX MNXR104201

43. "Beta-N-Acetylglucosaminylglycopeptide Beta-1, 4-Galactosyltransferase, Golgi" (Gall_G14T5g)
   Uridine diphosphategalactose + "Keratan Sulfate Ii Biosynthesis, Precursor 9" → Hydrogen Ion + Uridine 5'-diphosphate + "Keratan Sulfate Ii Biosynthesis, Precursor 10"  (Golgi apparatus)
   Genes: B4GALT5 or B4GALT1 or B4GALT2 or B4GALT2 or B4GALT3
   MetaNetX MNXR99817

44. "Galactose/N-Acetylglucosamine 6-O-Sulfotransferase, Golgi Apparatus" (Gall_S6T3g)
   "Keratan Sulfate Ii Biosynthesis, Precursor 10" + Phosphoadenosine phosphosulfate → Hydrogen Ion + "Adenosine 3',5'-diphosphate" + Keratan Sulfate Ii (Core 2-Linked)  (Golgi apparatus)
   Genes: CHST1 or CHST3
   MetaNetX MNXR104202

45. "Beta-Galactoside Alpha-2, 3-Sialyltransferase (Core 2)" (Pancreas_S23T2g)
   Core 2 + Cytidine monophosphate N-acetylneuraminic acid → Hydrogen Ion + Cytidine monophosphate + "Keratan Sulfate Ii Biosynthesis, Precursor 1"  (Golgi apparatus)
   Genes: ST3GAL4 or ST3GAL1 or ST3GAL2 or ST3GAL1
   MetaNetX MNXR104123

46. "Beta-N-Acetylglucosaminylglycopeptide Beta-1, 4-Galactosyltransferase, Golgi" (Pancreas_G14T2g)
   Uridine diphosphategalactose + "Keratan Sulfate Ii Biosynthesis, Precursor 1" → Hydrogen Ion + Uridine 5'-diphosphate + "Keratan Sulfate Ii Biosynthesis, Precursor 2"  (Golgi apparatus)
   Genes: B4GALT3 or B4GALT1 or B4GALT2 or B4GALT2 or B4GALT5
   MetaNetX MNXR99814

47. "N-Acetyllactosaminide Beta-1, 3-N-Acetylglucosaminyltransferase, Golgi Apparatus" (Pancreas_AG13T1g)
   Uridine diphosphate-N-acetylglucosamine + "Keratan Sulfate Ii Biosynthesis, Precursor 2" → Hydrogen Ion + Uridine 5'-diphosphate + "Keratan Sulfate Ii Biosynthesis, Precursor 3"  (Golgi apparatus)
   Genes: B4GAT1 or B3GNT2 or B3GNT7 or B3GNT8 or B3GNT8 or QTGAL or B3GNT3 or B3GNT2 or B3GNT4
   MetaNetX MNXR95515

48. "Beta-N-Acetylglucosaminylglycopeptide Beta-1, 4-Galactosyltransferase, Golgi" (Pancreas_G14T3g)
   Uridine diphosphategalactose + "Keratan Sulfate Ii Biosynthesis, Precursor 3" → Hydrogen Ion + Uridine 5'-diphosphate + "Keratan Sulfate Ii Biosynthesis, Precursor 4"  (Golgi apparatus)
   Genes: B4GALT3 or B4GALT1 or B4GALT2 or B4GALT2 or B4GALT5
   MetaNetX MNXR99815

49. "N-Acetyllactosaminide Beta-1, 3-N-Acetylglucosaminyltransferase, Golgi Apparatus" (Pancreas_AG13T2g)
   Uridine diphosphate-N-acetylglucosamine + "Keratan Sulfate Ii Biosynthesis, Precursor 4" → Hydrogen Ion + Uridine 5'-diphosphate + "Keratan Sulfate Ii Biosynthesis, Precursor 5"  (Golgi apparatus)
   Genes: B3GNT4 or B3GNT8 or B4GAT1 or QTGAL or B3GNT8 or B3GNT7 or B3GNT3 or B3GNT2 or B3GNT2
   MetaNetX MNXR95516

50. "Galactose/N-Acetylglucosamine 6-O-Sulfotransferase, Golgi Apparatus" (Pancreas_S6T1g)
   "Keratan Sulfate Ii Biosynthesis, Precursor 5" + Phosphoadenosine phosphosulfate → Hydrogen Ion + "Keratan Sulfate Ii Biosynthesis, Precursor 6" + "Adenosine 3',5'-diphosphate"  (Golgi apparatus)
   Genes: CHST5 or CHST2 or CHST5 or CHST4 or CHST6
   MetaNetX MNXR104194

51. "Beta-N-Acetylglucosaminylglycopeptide Beta-1, 4-Galactosyltransferase, Golgi" (Pancreas_G14T4g)
   Uridine diphosphategalactose + "Keratan Sulfate Ii Biosynthesis, Precursor 6" → Hydrogen Ion + Uridine 5'-diphosphate + "Keratan Sulfate Ii Biosynthesis, Precursor 7"  (Golgi apparatus)
   Genes: B4GALT3 or B4GALT1 or B4GALT2 or B4GALT2 or B4GALT5
   MetaNetX MNXR99816

52. "N-Acetyllactosaminide Beta-1, 3-N-Acetylglucosaminyltransferase, Golgi Apparatus" (Pancreas_AG13T3g)
   Uridine diphosphate-N-acetylglucosamine + "Keratan Sulfate Ii Biosynthesis, Precursor 7" → Hydrogen Ion + Uridine 5'-diphosphate + "Keratan Sulfate Ii Biosynthesis, Precursor 8"  (Golgi apparatus)
   Genes: B3GNT3 or B4GAT1 or B3GNT8 or B3GNT2 or B3GNT4 or B3GNT8 or B3GNT2 or B3GNT7 or QTGAL
   MetaNetX MNXR95517

53. "Galactose/N-Acetylglucosamine 6-O-Sulfotransferase, Golgi Apparatus" (Pancreas_S6T2g)
   "Keratan Sulfate Ii Biosynthesis, Precursor 8" + Phosphoadenosine phosphosulfate → Hydrogen Ion + "Keratan Sulfate Ii Biosynthesis, Precursor 9" + "Adenosine 3',5'-diphosphate"  (Golgi apparatus)
   Genes: CHST5 or CHST2 or CHST5 or CHST4 or CHST6
   MetaNetX MNXR104201

54. "Beta-N-Acetylglucosaminylglycopeptide Beta-1, 4-Galactosyltransferase, Golgi" (Pancreas_G14T5g)
   Uridine diphosphategalactose + "Keratan Sulfate Ii Biosynthesis, Precursor 9" → Hydrogen Ion + Uridine 5'-diphosphate + "Keratan Sulfate Ii Biosynthesis, Precursor 10"  (Golgi apparatus)
   Genes: B4GALT5 or B4GALT1 or B4GALT2 or B4GALT2 or B4GALT3
   MetaNetX MNXR99817

55. "Galactose/N-Acetylglucosamine 6-O-Sulfotransferase, Golgi Apparatus" (Pancreas_S6T3g)
   "Keratan Sulfate Ii Biosynthesis, Precursor 10" + Phosphoadenosine phosphosulfate → Hydrogen Ion + "Adenosine 3',5'-diphosphate" + Keratan Sulfate Ii (Core 2-Linked)  (Golgi apparatus)
   Genes: CHST1 or CHST3
   MetaNetX MNXR104202

56. "Beta-N-Acetylglucosaminylglycopeptide Beta-1, 4-Galactosyltransferase, Golgi" (Kidney_G14T18g)
   2 Uridine diphosphategalactose + Core 4 → 2 Hydrogen Ion + 2 Uridine 5'-diphosphate + "Keratan Sulfate Ii Biosynthesis, Precursor 1"  (Golgi apparatus)
   Genes: B4GALT3 or B4GALT2 or B4GALT2 or B4GALT1 or B4GALT5
   MetaNetX MNXR99810

57. "Beta-Galactoside Alpha-2, 3-Sialyltransferase" (Kidney_S23T4g)
   Cytidine monophosphate N-acetylneuraminic acid + "Keratan Sulfate Ii Biosynthesis, Precursor 1" → Hydrogen Ion + "Keratan Sulfate Ii Boisynthesis, Precursor 2" + Cytidine monophosphate  (Golgi apparatus)
   Genes: ST3GAL4 or ST3GAL1 or ST3GAL2 or ST3GAL1
   MetaNetX MNXR104125

58. "N-Acetyllactosaminide Beta-1, 3-N-Acetylglucosaminyltransferase, Golgi Apparatus" (Kidney_AG13T16g)
   Uridine diphosphate-N-acetylglucosamine + "Keratan Sulfate Ii Boisynthesis, Precursor 2" → Hydrogen Ion + Uridine 5'-diphosphate + "Keratan Sulfate Ii Biosynthesis, Precursor 3"  (Golgi apparatus)
   Genes: B3GNT4 or B3GNT2 or B4GAT1 or QTGAL or B3GNT8 or B3GNT7 or B3GNT8 or B3GNT2 or B3GNT3
   MetaNetX MNXR95512

59. "Beta-N-Acetylglucosaminylglycopeptide Beta-1, 4-Galactosyltransferase, Golgi" (Kidney_G14T19g)
   Uridine diphosphategalactose + "Keratan Sulfate Ii Biosynthesis, Precursor 3" → Hydrogen Ion + Uridine 5'-diphosphate + "Keratan Sulfate Ii Biosynthesis, Precursor 4"  (Golgi apparatus)
   Genes: B4GALT5 or B4GALT2 or B4GALT3 or B4GALT2 or B4GALT1
   MetaNetX MNXR99811

60. "N-Acetyllactosaminide Beta-1, 3-N-Acetylglucosaminyltransferase, Golgi Apparatus" (Kidney_AG13T17g)
   Uridine diphosphate-N-acetylglucosamine + "Keratan Sulfate Ii Biosynthesis, Precursor 4" → Hydrogen Ion + Uridine 5'-diphosphate + "Keratan Sulfate Ii Biosynthesis, Precursor 5"  (Golgi apparatus)
   Genes: B3GNT2 or B4GAT1 or B3GNT2 or B3GNT8 or B3GNT7 or B3GNT8 or QTGAL or B3GNT4 or B3GNT3
   MetaNetX MNXR95513

61. "Galactose/N-Acetylglucosamine 6-O-Sulfotransferase, Golgi Apparatus" (Kidney_S6T16g)
   "Keratan Sulfate Ii Biosynthesis, Precursor 5" + Phosphoadenosine phosphosulfate → Hydrogen Ion + "Keratan Sulfate Ii Biosynthesis, Precursor 6" + "Adenosine 3',5'-diphosphate"  (Golgi apparatus)
   Genes: CHST5 or CHST2 or CHST5 or CHST4 or CHST6
   MetaNetX MNXR104190

62. "Beta-N-Acetylglucosaminylglycopeptide Beta-1, 4-Galactosyltransferase, Golgi" (Kidney_G14T20g)
   Uridine diphosphategalactose + "Keratan Sulfate Ii Biosynthesis, Precursor 6" → Hydrogen Ion + Uridine 5'-diphosphate + "Keratan Sulfate Ii Biosynthesis, Precursor 7"  (Golgi apparatus)
   Genes: B4GALT3 or B4GALT1 or B4GALT2 or B4GALT2 or B4GALT5
   MetaNetX MNXR99812

63. "N-Acetyllactosaminide Beta-1, 3-N-Acetylglucosaminyltransferase, Golgi Apparatus" (Kidney_AG13T18g)
   Uridine diphosphate-N-acetylglucosamine + "Keratan Sulfate Ii Biosynthesis, Precursor 7" → Hydrogen Ion + Uridine 5'-diphosphate + "Keratan Sulfate Ii Biosynthesis, Precursor 8"  (Golgi apparatus)
   Genes: B3GNT2 or B4GAT1 or B3GNT2 or B3GNT8 or B3GNT7 or B3GNT8 or QTGAL or B3GNT4 or B3GNT3
   MetaNetX MNXR95514

64. "Galactose/N-Acetylglucosamine 6-O-Sulfotransferase, Golgi Apparatus" (Kidney_S6T17g)
   "Keratan Sulfate Ii Biosynthesis, Precursor 8" + Phosphoadenosine phosphosulfate → Hydrogen Ion + "Keratan Sulfate Ii Biosynthesis, Precursor 9" + "Adenosine 3',5'-diphosphate"  (Golgi apparatus)
   Genes: CHST5 or CHST2 or CHST5 or CHST4 or CHST6
   MetaNetX MNXR104191

65. "Beta-N-Acetylglucosaminylglycopeptide Beta-1, 4-Galactosyltransferase, Golgi" (Kidney_G14T21g)
   Uridine diphosphategalactose + "Keratan Sulfate Ii Biosynthesis, Precursor 9" → Hydrogen Ion + Uridine 5'-diphosphate + "Keratan Sulfate Ii Biosynthesis, Precursor 10"  (Golgi apparatus)
   Genes: B4GALT3 or B4GALT1 or B4GALT2 or B4GALT2 or B4GALT5
   MetaNetX MNXR99813

66. "Galactose/N-Acetylglucosamine 6-O-Sulfotransferase, Golgi Apparatus" (Kidney_S6T18g)
   "Keratan Sulfate Ii Biosynthesis, Precursor 10" + Phosphoadenosine phosphosulfate → Hydrogen Ion + "Adenosine 3',5'-diphosphate" + Keratan Sulfate Ii (Core 4-Linked)  (Golgi apparatus)
   Genes: CHST1 or CHST3
   MetaNetX MNXR104192

67. "Beta-Galactoside Alpha-2, 3-Sialyltransferase (Core 2)" (Spleen_S23T2g)
   Core 2 + Cytidine monophosphate N-acetylneuraminic acid → Hydrogen Ion + Cytidine monophosphate + "Keratan Sulfate Ii Biosynthesis, Precursor 1"  (Golgi apparatus)
   Genes: ST3GAL4 or ST3GAL1 or ST3GAL2 or ST3GAL1
   MetaNetX MNXR104123

68. "Beta-N-Acetylglucosaminylglycopeptide Beta-1, 4-Galactosyltransferase, Golgi" (Spleen_G14T2g)
   Uridine diphosphategalactose + "Keratan Sulfate Ii Biosynthesis, Precursor 1" → Hydrogen Ion + Uridine 5'-diphosphate + "Keratan Sulfate Ii Biosynthesis, Precursor 2"  (Golgi apparatus)
   Genes: B4GALT3 or B4GALT1 or B4GALT2 or B4GALT2 or B4GALT5
   MetaNetX MNXR99814

69. "N-Acetyllactosaminide Beta-1, 3-N-Acetylglucosaminyltransferase, Golgi Apparatus" (Spleen_AG13T1g)
   Uridine diphosphate-N-acetylglucosamine + "Keratan Sulfate Ii Biosynthesis, Precursor 2" → Hydrogen Ion + Uridine 5'-diphosphate + "Keratan Sulfate Ii Biosynthesis, Precursor 3"  (Golgi apparatus)
   Genes: B4GAT1 or B3GNT2 or B3GNT7 or B3GNT8 or B3GNT8 or QTGAL or B3GNT3 or B3GNT2 or B3GNT4
   MetaNetX MNXR95515

70. "Beta-N-Acetylglucosaminylglycopeptide Beta-1, 4-Galactosyltransferase, Golgi" (Spleen_G14T3g)
   Uridine diphosphategalactose + "Keratan Sulfate Ii Biosynthesis, Precursor 3" → Hydrogen Ion + Uridine 5'-diphosphate + "Keratan Sulfate Ii Biosynthesis, Precursor 4"  (Golgi apparatus)
   Genes: B4GALT3 or B4GALT1 or B4GALT2 or B4GALT2 or B4GALT5
   MetaNetX MNXR99815

71. "N-Acetyllactosaminide Beta-1, 3-N-Acetylglucosaminyltransferase, Golgi Apparatus" (Spleen_AG13T2g)
   Uridine diphosphate-N-acetylglucosamine + "Keratan Sulfate Ii Biosynthesis, Precursor 4" → Hydrogen Ion + Uridine 5'-diphosphate + "Keratan Sulfate Ii Biosynthesis, Precursor 5"  (Golgi apparatus)
   Genes: B3GNT4 or B3GNT8 or B4GAT1 or QTGAL or B3GNT8 or B3GNT7 or B3GNT3 or B3GNT2 or B3GNT2
   MetaNetX MNXR95516

72. "Galactose/N-Acetylglucosamine 6-O-Sulfotransferase, Golgi Apparatus" (Spleen_S6T1g)
   "Keratan Sulfate Ii Biosynthesis, Precursor 5" + Phosphoadenosine phosphosulfate → Hydrogen Ion + "Keratan Sulfate Ii Biosynthesis, Precursor 6" + "Adenosine 3',5'-diphosphate"  (Golgi apparatus)
   Genes: CHST5 or CHST2 or CHST5 or CHST4 or CHST6
   MetaNetX MNXR104194

73. "Beta-N-Acetylglucosaminylglycopeptide Beta-1, 4-Galactosyltransferase, Golgi" (Spleen_G14T4g)
   Uridine diphosphategalactose + "Keratan Sulfate Ii Biosynthesis, Precursor 6" → Hydrogen Ion + Uridine 5'-diphosphate + "Keratan Sulfate Ii Biosynthesis, Precursor 7"  (Golgi apparatus)
   Genes: B4GALT3 or B4GALT1 or B4GALT2 or B4GALT2 or B4GALT5
   MetaNetX MNXR99816

74. "N-Acetyllactosaminide Beta-1, 3-N-Acetylglucosaminyltransferase, Golgi Apparatus" (Spleen_AG13T3g)
   Uridine diphosphate-N-acetylglucosamine + "Keratan Sulfate Ii Biosynthesis, Precursor 7" → Hydrogen Ion + Uridine 5'-diphosphate + "Keratan Sulfate Ii Biosynthesis, Precursor 8"  (Golgi apparatus)
   Genes: B3GNT3 or B4GAT1 or B3GNT8 or B3GNT2 or B3GNT4 or B3GNT8 or B3GNT2 or B3GNT7 or QTGAL
   MetaNetX MNXR95517

75. "Galactose/N-Acetylglucosamine 6-O-Sulfotransferase, Golgi Apparatus" (Spleen_S6T2g)
   "Keratan Sulfate Ii Biosynthesis, Precursor 8" + Phosphoadenosine phosphosulfate → Hydrogen Ion + "Keratan Sulfate Ii Biosynthesis, Precursor 9" + "Adenosine 3',5'-diphosphate"  (Golgi apparatus)
   Genes: CHST5 or CHST2 or CHST5 or CHST4 or CHST6
   MetaNetX MNXR104201

76. "Beta-N-Acetylglucosaminylglycopeptide Beta-1, 4-Galactosyltransferase, Golgi" (Spleen_G14T5g)
   Uridine diphosphategalactose + "Keratan Sulfate Ii Biosynthesis, Precursor 9" → Hydrogen Ion + Uridine 5'-diphosphate + "Keratan Sulfate Ii Biosynthesis, Precursor 10"  (Golgi apparatus)
   Genes: B4GALT5 or B4GALT1 or B4GALT2 or B4GALT2 or B4GALT3
   MetaNetX MNXR99817

77. "Galactose/N-Acetylglucosamine 6-O-Sulfotransferase, Golgi Apparatus" (Spleen_S6T3g)
   "Keratan Sulfate Ii Biosynthesis, Precursor 10" + Phosphoadenosine phosphosulfate → Hydrogen Ion + "Adenosine 3',5'-diphosphate" + Keratan Sulfate Ii (Core 2-Linked)  (Golgi apparatus)
   Genes: CHST1 or CHST3
   MetaNetX MNXR104202

78. "Beta-Galactoside Alpha-2, 3-Sialyltransferase (Core 2)" (Brain_S23T2g)
   Core 2 + Cytidine monophosphate N-acetylneuraminic acid → Hydrogen Ion + Cytidine monophosphate + "Keratan Sulfate Ii Biosynthesis, Precursor 1"  (Golgi apparatus)
   Genes: ST3GAL4 or ST3GAL1 or ST3GAL2 or ST3GAL1
   MetaNetX MNXR104123